28090.0 (lanl/friendlyNets): Fatty Acid Degradation
Organism: Acinetobacter lwoffii
12 reactions and 29 genes.
The model file names no subsystems; reactions are grouped by the subsystem or pathway that their identifiers have in BiGG, VMH, KEGG or MetaCyc, so a group may be only a fragment of its pathway.

- Octanoyl-CoA + FAD + H+ <-> (2E)-Octenoyl-CoA + FADH2 in the cytosol. Octanoyl-CoA:oxygen 2-oxidoreductase (EC 1.3.3.6, 1.3.99.-, 1.3.99.13), encoded by QKU21610.1 or QKU21361.1 or QKU21473.1 or QKU22118.1 or QKU20546.1 or QKU20065.1 or QKU20601.1 or QKU21161.1 or QKU21579.1 or QKU21448.1.
- NAD + (S)-3-Hydroxybutyryl-CoA <-> NADH + H+ + Acetoacetyl-CoA in the cytosol. (S)-3-Hydroxybutanoyl-CoA:NAD+ oxidoreductase (EC 1.1.1.211, 1.1.1.35), encoded by QKU21589.1 or QKU22916.1 or QKU20762.1 or QKU19987.1 or QKU21611.1 or QKU19987.1 or QKU23031.1 or QKU22916.1 or QKU21077.1 or QKU20710.1.
- 2 Acetyl-CoA <-> CoA + Acetoacetyl-CoA in the cytosol. Acetyl-CoA:acetyl-CoA C-acetyltransferase (EC 2.3.1.9), encoded by QKU20763.1 or QKU22917.1 or QKU21320.1 or QKU19988.1 or QKU21504.1 or QKU20769.1 or QKU21515.1 or QKU21590.1 or QKU20763.1 or QKU21504.1 or QKU20769.1.
- FAD + H+ + Lauroyl-CoA <-> (2E)-Dodecenoyl-CoA + FADH2 in the cytosol. Lauroyl-CoA:(acceptor) 2,3-oxidoreductase (EC 1.3.3.6, 1.3.99.-, 1.3.99.13), encoded by QKU21610.1 or QKU21361.1 or QKU21473.1 or QKU22118.1 or QKU20546.1 or QKU20065.1 or QKU20601.1 or QKU21161.1 or QKU21579.1 or QKU21448.1.
- Decanoyl-CoA + FAD + H+ <-> FADH2 + (2E)-Decenoyl-CoA in the cytosol. Decanoyl-CoA:(acceptor) 2,3-oxidoreductase (EC 1.3.3.6, 1.3.99.-, 1.3.99.13), encoded by QKU21610.1 or QKU21361.1 or QKU21473.1 or QKU22118.1 or QKU20546.1 or QKU20065.1 or QKU20601.1 or QKU21161.1 or QKU21579.1 or QKU21448.1.
- Glutaryl-CoA + FAD + H+ -> Crotonyl-CoA + CO2 + FADH2 in the cytosol. Glutaryl-CoA:(acceptor) 2,3-oxidoreductase (decarboxylating) (EC 1.3.99.7), encoded by QKU21473.1 or QKU22118.1 or QKU20546.1 or QKU20065.1 or QKU20601.1 or QKU21161.1 or QKU21579.1 or QKU21580.1.
- Crotonyl-CoA + FADH2 -> Butyryl-CoA + FAD + H+ in the cytosol. Butanoyl-CoA:oxygen 2-oxidoreductase (EC 1.3.3.6, 1.3.8.1, 1.3.99.-), encoded by QKU22608.1 or QKU21503.1 or QKU21610.1 or QKU21361.1 or QKU21473.1 or QKU22118.1 or QKU20546.1 or QKU20065.1 or QKU20601.1 or QKU21161.1 or QKU21579.1 or QKU21448.1.
- (S)-3-Hydroxybutyryl-CoA <-> H2O + Crotonyl-CoA in the cytosol. (S)-3-Hydroxybutanoyl-CoA hydro-lyase (EC 4.2.1.-, 4.2.1.17, 4.2.1.55), encoded by QKU21611.1 or QKU19987.1 or QKU23031.1 or QKU22916.1 or QKU21077.1 or QKU20710.1.
- FAD + H+ + Myristoyl-CoA <-> (2E)-Tetradecenoyl-CoA + FADH2 in the cytosol. Tetradecanoyl-CoA:(acceptor) 2,3-oxidoreductase (EC 1.3.3.6, 1.3.99.-, 1.3.99.13), encoded by QKU21473.1 or QKU22118.1 or QKU20546.1 or QKU20065.1 or QKU20601.1 or QKU21161.1 or QKU21579.1 or QKU21448.1.
- (S)-3-Hydroxybutyryl-CoA <-> (R)-3-Hydroxybutanoyl-CoA in the cytosol. (S)-3-Hydroxybutanoyl-CoA 3-epimerase (EC 5.1.2.3), encoded by QKU22916.1 or QKU20762.1 or QKU19987.1.
- FAD + H+ + Palmitoyl-CoA <-> FADH2 + (2E)-Hexadecenoyl-CoA in the cytosol. Palmitoyl-CoA:oxygen 2-oxidoreductase (EC 1.3.3.6, 1.3.8.9, 1.3.99.-), encoded by QKU21610.1 or QKU21361.1 or QKU21473.1 or QKU22118.1 or QKU20546.1 or QKU20065.1 or QKU20601.1 or QKU21161.1 or QKU21579.1 or QKU21448.1.
- FAD + H+ + Hexanoyl-CoA <-> (2E)-Hexenoyl-CoA + FADH2 in the cytosol. Hexanoyl-CoA:(acceptor) 2,3-oxidoreductase (EC 1.3.3.6, 1.3.8.1, 1.3.99.-), encoded by QKU22608.1 or QKU21503.1 or QKU21610.1 or QKU21361.1 or QKU21473.1 or QKU22118.1 or QKU20546.1 or QKU20065.1 or QKU20601.1 or QKU21161.1 or QKU21579.1 or QKU21448.1.

Genes: QKU21610.1, QKU21361.1, QKU21473.1, QKU22118.1, QKU20546.1, QKU20065.1, QKU20601.1, QKU21161.1, QKU21579.1, QKU21448.1, QKU21589.1, QKU22916.1, QKU20762.1, QKU19987.1, QKU21611.1, QKU23031.1, QKU21077.1, QKU20710.1, QKU20763.1, QKU22917.1, QKU21320.1, QKU19988.1, QKU21504.1, QKU20769.1, QKU21515.1, QKU21590.1, QKU21580.1, QKU22608.1, QKU21503.1